One subsystem of AGORA2 Enterococcus faecalis UAA906, a genome-scale metabolic model of Enterococcus faecalis UAA906, version 2.01: 12 reactions and 12 genes.

reaction | equation | compartment | EC | gene rule | PMID
5aizc decarboxylase | 5-amino-1-(5-phospho-D-ribosyl)imidazole-4-carboxylate + H+ → 5-amino-1-(5-phospho-D-ribosyl)imidazole + CO2 | cytosol | 4.1.1.21 | (SCQ_RS11370 and (SCQ_RS11365 or SCQ_RS12875)) or (SCQ_RS11365 or SCQ_RS12875) or SCQ_RS11370 | -
Adenosine Deaminase | Adenosine + H2O + H+ → Inosine + Ammonium | cytosol | 3.5.4.4 | SCQ_RS04140 | -
Purine-Nucleoside Phosphorylase (Inosine) | Inosine + phosphate ⇌ Hypoxanthine + alpha-D-Ribose 1-phosphate | cytosol | 2.4.2.1, 2.4.2.15 | SCQ_RS04205 or SCQ_RS04200 | -
Purine-Nucleoside Phosphorylase (Deoxyinosine) | Deoxyinosine + phosphate ⇌ 2-Deoxy-D-ribose 1-phosphate + Hypoxanthine | cytosol | 2.4.2.1, 2.4.2.4 | SCQ_RS04205 or SCQ_RS04200 | -
Purine-Nucleoside Phosphorylase (Deoxyadenosine) | 2-deoxyadenosine + phosphate ⇌ 2-Deoxy-D-ribose 1-phosphate + Adenine | cytosol | 2.4.2.1 | SCQ_RS04205 or SCQ_RS04200 | -
Purine-Nucleoside Phosphorylase (Deoxyguanosine) | Deoxyguanosine + phosphate ⇌ 2-Deoxy-D-ribose 1-phosphate + Guanine | cytosol | 2.4.2.1, 2.4.2.4 | SCQ_RS04200 or SCQ_RS04205 | -
Purine-Nucleoside Phosphorylase (Guanosine) | Guanosine + phosphate ⇌ Guanine + alpha-D-Ribose 1-phosphate | cytosol | 2.4.2.1, 2.4.2.15 | SCQ_RS04200 or SCQ_RS04205 | -
adenosine hydrolase | Adenosine + H2O → Adenine + D-ribose | cytosol | 3.2.2.8 | SCQ_RS11805 | -
allantoinase | Allantoin + H2O → allantoate + H+ | cytosol | 3.5.2.5 | SCQ_RS15325 | -
5-Nucleotidase (IMP) | H2O + IMP → Inosine + phosphate | cytosol | 3.1.3.5, 3.1.3.99 | SCQ_RS03800 | -
xanthine phosphoribosyltransferase | 5-Phospho-alpha-D-ribose 1-diphosphate + Xanthine → Diphosphate + Xanthosine 5-phosphate | cytosol | 2.4.2.22, 2.4.2.8 | SCQ_RS04560 or SCQ_RS12890 | -
Xanthine:NAD+ Oxidoreductase | H2O + NAD+ + Xanthine → H+ + NADH + Urate | cytosol | 1.17.1.4 | SCQ_RS13635 and unknown gene and SCQ_RS13635 | -

Subsystem: Purine catabolism